One subsystem of bin_007 (David-Lee86/min-com-choc), a genome-scale metabolic model of an organism or community that the file does not name: 3 reactions and 3 genes.

1. RXN-19295
   β-nicotinate D-ribonucleotide + adenine -> nicotinate + adenine ribotide phosphate + H+  (cytosol)
   Genes: bin_007_contig28_231627_232592_+

2. RXN-19308
   adenosylcobinamide-GDP + adenine ribotide phosphate -> Coα-[α-(adenin-9-yl)]-Coβ-adenosylcobamide 5'-phosphate + GMP + H+  (cytosol)
   Genes: bin_007_contig28_233073_233804_+

3. RXN-19310
   Coα-[α-(adenin-9-yl)]-Coβ-adenosylcobamide 5'-phosphate + H2O -> Coα-[α-(adenin-7-yl)]-Coβ-adenosylcobamide + phosphate  (cytosol)
   Genes: bin_007_contig28_232369_233076_+

Genes: bin_007_contig28_231627_232592_+, bin_007_contig28_233073_233804_+, bin_007_contig28_232369_233076_+

Subsystem: adeninyl adenosylcobamide biosynthesis from adenosylcobinamide-GDP